AGORA2 Acinetobacter baumannii NIPH 67, a genome-scale metabolic model of Acinetobacter baumannii NIPH 67: subsystems with one or two reactions

Polycyclic aromatic hydrocarbon degradation
1. Salicylate hydroxylase (EC 1.14.13.1) (1H2NPTH)
   1-Hydroxy-2-naphthoate + 2 H+ + NADH + O2 => 1,2-Naphthalenediol + CO2 + H2O + NAD+  (cytosol)
   Genes: F917_RS04845
2. salicylate,NADH:oxygen oxidoreductase (1-hydroxylating, decarboxylating) (SALCACD), EC 1.14.13.1
   H+ + NADH + O2 + Salicylic acid, o-Hydroxybenzoic acid => Catechol + CO2 + H2O + NAD+  (cytosol)
   Genes: F917_RS04845

Carbon fixation pathways in prokaryotes
1. 3-Hydroxypropionyl-CoA hydro-lyase (3HPCOAHL)
   3-hydroxypropanoyl-CoA(4-) <=> H2O + acryloyl-CoA(4-)  (cytosol)
   Genes: F917_RS21010 or F917_RS18170 or F917_RS19795 or F917_RS08560 or F917_RS15615 or F917_RS21935

Aminobenzoate degradation
1. 4-Nitrophenyl phosphate phosphohydrolase (4NTPPH2), EC 3.1.3.1, 3.1.3.2, 3.1.3.41
   4-nitrophenyl phosphate(2-) + H2O => H+ + phosphate + 4-Hydroxynitrobenzene, p-Nitrophenol  (cytosol)
   Genes: F917_RS20215

Phosphonate and phosphinate metabolism
1. 2 aminoethylphosphonate pyruvate transaminase (AEPPT), EC 2.6.1.37
   (2-Aminoethyl)phosphonate + Pyruvate => L-alanine + Phosphonoacetaldehyde  (cytosol)
   Genes: F917_RS15645

Nucleotide sugar metabolism
1. Glucose-1-Phosphate Thymidylyltransferase (G1PTT), EC 2.7.7.24
   dTTP + D-Glucose 1-phosphate + H+ => dTDP-glucose(2-) + Diphosphate  (cytosol)
2. DTDPglucose 4, 6-Dehydratase (TDPGDH), EC 4.2.1.46
   dTDP-glucose(2-) => dTDP-4-dehydro-6-deoxy-alpha-D-glucose(2-) + H2O  (cytosol)

Galactose metabolism
1. UTP-Glucose-1-Phosphate Uridylyltransferase (GALU), EC 2.7.7.9
   D-Glucose 1-phosphate + H+ + UTP <=> Diphosphate + UDPglucose  (cytosol)
   Genes: F917_RS22140
2. UDPglucose 4-Epimerase (UDPG4E), EC 5.1.3.2
   UDPglucose <=> UDP-D-galactose(2-)  (cytosol)
   Genes: F917_RS22125 or F917_RS11275

tRNA Charging
1. glutamyl-tRNA reductase (GLUTRR), EC 1.2.1.70
   L-Glutamyl-tRNA(Glu) + H+ + NADPH => L-Glutamate 1-semialdehyde + NADP+ + tRNA (Glu)  (cytosol)
   Genes: F917_RS18745
2. Glutamyl-tRNA synthetase (GLUTRS), EC 6.1.1.17
   ATP + L-glutamate + tRNA (Glu) => AMP + L-Glutamyl-tRNA(Glu) + Diphosphate  (cytosol)
   Genes: F917_RS05665

Miscellaneous
1. Carboxylic Acid Dissociation (H2CO3D), EC 4.2.1.1
   CO2 + H2O <=> H+ + Bicarbonate  (cytosol)
   Genes: F917_RS05490 or F917_RS17960

Biosynthesis of siderophore group nonribosomal peptides
1. isochorismatase (ICHORT), EC 3.3.2.1
   H2O + Isochorismate => 2,3-Dihydro-2,3-dihydroxybenzoate + Pyruvate  (cytosol)
   Genes: F917_RS05095

Transport, extracellular
1. Indole-3-pyruvate decarboxylase (INDPYRD), EC 4.1.1.43, 4.1.1.74
   H+ + Indolepyruvate <=> CO2 + indol-3-ylacetaldehyde  (cytosol)
   Genes: F917_RS09045

Aminophosphonate metabolism
1. phosphonoacetaldehyde hydrolase (PACTH), EC 3.11.1.1
   H2O + Phosphonoacetaldehyde => Acetaldehyde + phosphate  (cytosol)
   Genes: F917_RS15640

Oxidative phosphorylation
1. Inorganic Diphosphatase (PPA), EC 3.6.1.1
   H2O + Diphosphate => H+ + 2 phosphate  (cytosol)
   Genes: F917_RS21480